Glycine, serine and threonine metabolism in Chlamydia psittaci 08DC60
Subsystem of Path2Models BMID000000142238, a genome-scale metabolic model of Chlamydia psittaci 08DC60. It holds 8 reactions and 6 genes.
The model assigns no subsystems; reactions are grouped by the KEGG pathway of their KEGG reaction, so a group may be only a fragment of its pathway. Arrows are two-way because the pipeline did not curate directions.

1. 2-Phospho-D-glycerate 2,3-phosphomutase, EC 5.4.2.1, 5.4.2.4
   3-phospho-D-glycerate ⇌ 2-phospho-D-glycerate  (intracellular)
   Genes: CPS0D_0976

2. ATP:L-aspartate 4-phosphotransferase, EC 2.7.2.4
   ATP + L-aspartate(1-) ⇌ 4-phosphonato-L-aspartic acid(2-) + ADP  (intracellular)
   Genes: CPS0D_0770

3. L-Aspartate-4-semialdehyde:NADP+ oxidoreductase (phosphorylating), EC 1.2.1.11
   H(+) + 4-phosphonato-L-aspartic acid(2-) + NADPH ⇌ L-aspartate 4-semialdehyde + NADP(+) + phosphate  (intracellular)
   Genes: CPS0D_0771

4. dihydrolipoylprotein:NAD+ oxidoreductase, EC 1.8.1.4
   H(+) + NADH(2-) + lipoylprotein ⇌ dihydrolipoylprotein + NAD(+)  (intracellular)
   Genes: CPS0D_1006

5. S-aminomethyldihydrolipoylprotein:(6S)-tetrahydrofolate aminomethyltransferase (ammonia-forming), EC 2.1.2.10
   NH4(+) + dihydrolipoylprotein + (6R)-5,10-methylenetetrahydrofolate ⇌ (6S)-5,6,7,8-tetrahydrofolate + S(8)-aminomethyldihydrolipoylprotein  (intracellular)
   Genes: CPS0D_0253

6. 5,10-Methylenetetrahydrofolate:glycine hydroxymethyltransferase, EC 2.1.2.1
   (6R)-5,10-methylenetetrahydrofolate + H2O + glycine ⇌ L-serine + (6S)-5,6,7,8-tetrahydrofolate  (intracellular)
   Genes: CPS0D_0253

7. CDP-diacylglycerol:L-serine 3-phosphatidyltransferase, EC 2.7.8.8
   H(+) + CMP + 3-sn-phosphatidyl-L-serine ⇌ a CDP-diacylglycerol + L-serine  (intracellular)
   Genes: CPS0D_0844

8. L-Serine:glyoxylate aminotransferase, EC 2.6.1.45
   L-serine + glyoxylate ⇌ glycine + 3-hydroxypyruvate  (intracellular)
   Genes: CPS0D_0253

Genes: CPS0D_0976, CPS0D_0770, CPS0D_0253, CPS0D_0771, CPS0D_1006, CPS0D_0844